Transport reactions in Homo sapiens (part 7 of 9)
Subsystem of MALME_3M (SysBioChalmers/EnzymeConstrained_humanModels), a genome-scale metabolic model of Homo sapiens. It holds 1785 reactions and 360 genes.

- threonine [lysosome] → threonine [cytosol]. HMR_5066, encoded by SLC36A1. PMID 911815.
- glutamate [lysosome] → glutamate [cytosol]. HMR_5067, encoded by SLC36A1.
- antichymotrypsin [extracellular] → antichymotrypsin [lysosome]. HMR_5199, no gene assigned.
- antitrypsin [extracellular] → antitrypsin [lysosome]. HMR_5201, no gene assigned. PMID 12023832, 15843442, 2396980, 3578517, 7544533, 9160046.
- haptoglobin [extracellular] → haptoglobin [lysosome]. HMR_5214, no gene assigned.
- H+ [cytosol] + N-acetylneuraminate [cytosol] ⇌ H+ [lysosome] + N-acetylneuraminate [lysosome]. HMR_7196, encoded by SLC17A5.
- heparan sulfate proteoglycan [extracellular] → heparan sulfate proteoglycan [lysosome]. HMR_7224, no gene assigned.
- keratan sulfate I [extracellular] → keratan sulfate I [lysosome]. HMR_7374, no gene assigned.
- keratan sulfate II (core 2-linked) [extracellular] → keratan sulfate II (core 2-linked) [lysosome]. HMR_7454, no gene assigned.
- keratan sulfate II (core 4-linked) [extracellular] → keratan sulfate II (core 4-linked) [lysosome]. HMR_7483, no gene assigned.
- chondroitin sulfate B - dermatan sulfate (IdoA2S-GalNAc4S) proteoglycan [extracellular] → chondroitin sulfate B - dermatan sulfate (IdoA2S-GalNAc4S) proteoglycan [lysosome]. HMR_7512, no gene assigned.
- chondroitin sulfate C (GalNAc6S-GlcA) proteoglycan [extracellular] → chondroitin sulfate C (GalNAc6S-GlcA) proteoglycan [lysosome]. HMR_7524, no gene assigned.
- chondroitin sulfate D (GlcNAc6S-GlcA2S) proteoglycan [extracellular] → chondroitin sulfate D (GlcNAc6S-GlcA2S) proteoglycan [lysosome]. HMR_7540, no gene assigned.
- chondroitin sulfate E (GalNAc4,6diS-GlcA) proteoglycan [extracellular] → chondroitin sulfate E (GalNAc4,6diS-GlcA) proteoglycan [lysosome]. HMR_7556, no gene assigned.
- PA6 [extracellular] → PA6 [lysosome]. HMR_7581, no gene assigned.
- n2m2nmasn [extracellular] → n2m2nmasn [lysosome]. HMR_7584, no gene assigned.
- AMP [cytosol] ⇌ AMP [lysosome]. HMR 7711, no gene assigned.
- adenosine [cytosol] ⇌ adenosine [lysosome]. HMR_7714, encoded by SLC29A3.
- uridine [cytosol] ⇌ uridine [lysosome]. HMR_7718, encoded by SLC29A3.
- CMP [cytosol] ⇌ CMP [lysosome]. HMR 7720, no gene assigned.
- cytidine [cytosol] ⇌ cytidine [lysosome]. HMR_7722, encoded by SLC29A3.
- dTMP [cytosol] ⇌ dTMP [lysosome]. HMR 7724, no gene assigned.
- thymidine [cytosol] ⇌ thymidine [lysosome]. HMR_7726, encoded by SLC29A3.
- CoA [cytosol] ⇌ CoA [lysosome]. HMR_7730, no gene assigned.
- H2O2 [cytosol] ⇌ H2O2 [lysosome]. HMR_7762, no gene assigned.
- ATP [cytosol] + 4 H+ [cytosol] + H2O [cytosol] → ADP [cytosol] + 4 H+ [lysosome] + Pi [cytosol]. HMR_7799, encoded by ATP6V0A1 or ATP6V1H or ATP6AP1 or ATP6V0A4 or TCIRG1 or ATP6V0B or ATP6V0D2 or ATP6V0D1 or ATP6V0A2 or ATP6V0C.
- 10-formyl-THF-glu(7) [cytosol] → 10-formyl-THF-glu(7) [lysosome]. HMR_7924, no gene assigned.
- heptaglutamyl-folate(DHF) [cytosol] → heptaglutamyl-folate(DHF) [lysosome]. HMR_8125, no gene assigned.
- heptaglutamyl-folate(THF) [cytosol] → heptaglutamyl-folate(THF) [lysosome]. HMR_8127, no gene assigned.
- alpha-GalNAc-globoside [cytosol] ⇌ alpha-GalNAc-globoside [lysosome]. HMR_8200, no gene assigned.
- globoside [cytosol] ⇌ globoside [lysosome]. HMR_8203, no gene assigned.
- sulfatide galactocerebroside [cytosol] ⇌ sulfatide galactocerebroside [lysosome]. HMR_8208, no gene assigned.
- digalactosylceramide [cytosol] ⇌ digalactosylceramide [lysosome]. HMR_8216, no gene assigned.
- maltotriose [cytosol] ⇌ maltotriose [lysosome]. HMR 8590, no gene assigned.
- methanol [cytosol] ⇌ methanol [lysosome]. HMR_8753, no gene assigned.
- UDP [cytosol] ⇌ UDP [lysosome]. HMR_8858, no gene assigned.
- glucuronate [cytosol] + H+ [cytosol] ⇌ glucuronate [lysosome] + H+ [lysosome]. HMR_8887, encoded by SLC17A5.
- H+ [cytosol] + L-iduronic acid [cytosol] ⇌ H+ [lysosome] + L-iduronic acid [lysosome]. HMR_8908, encoded by SLC17A5.
- CDP-diacylglycerol-LD-PI pool [lysosome] → CDP-diacylglycerol-LD-PI pool [endoplasmic reticulum]. HMR_0612, no gene assigned.
- PC-LD pool [lysosome] → PC-LD pool [endoplasmic reticulum]. HMR_5251, no gene assigned.
- PC-LD pool [cytosol] ⇌ PC-LD pool [endoplasmic reticulum]. HMR_0461, encoded by PCTP.
- PE-LD pool [lysosome] → PE-LD pool [endoplasmic reticulum]. HMR_5252, no gene assigned.
- [protein]-L-asparagine [lysosome] ⇌ [protein]-L-asparagine [endoplasmic reticulum]. HMR_7284, no gene assigned.
- ceramide pool [cytosol] → ceramide pool [Golgi apparatus]. HMR_0731, encoded by CERT1.
- UDP-galactose [cytosol] + UMP [Golgi apparatus] ⇌ UDP-galactose [Golgi apparatus] + UMP [cytosol]. HMR_0918, encoded by SLC35A3 or SLC35D2 or SLC35B4 or SLC35D2-HSD17B3.
- UMP [cytosol] ⇌ UMP [lysosome]. HMR 7715, no gene assigned.
- UDP-xylose [cytosol] + UMP [Golgi apparatus] ⇌ UDP-xylose [Golgi apparatus] + UMP [cytosol]. HMR_4125, encoded by SLC35B4.
- UDP-glucuronate [cytosol] + UMP [Golgi apparatus] ⇌ UDP-glucuronate [Golgi apparatus] + UMP [cytosol]. HMR_7204, no gene assigned.
- UDP-N-acetyl-D-galactosamine [cytosol] + UMP [Golgi apparatus] ⇌ UDP-N-acetyl-D-galactosamine [Golgi apparatus] + UMP [cytosol]. HMR_7433, encoded by SLC35A2.
- UDP-N-acetylglucosamine [cytosol] + UMP [Golgi apparatus] ⇌ UDP-N-acetylglucosamine [Golgi apparatus] + UMP [cytosol]. HMR_7434, encoded by SLC35D2 or SLC35D2-HSD17B3.
- UDP-glucuronate [cytosol] + UMP [endoplasmic reticulum] ⇌ UDP-glucuronate [endoplasmic reticulum] + UMP [cytosol]. HMR_4880, encoded by SLC35D1. PMID 9759482.
- H2O [cytosol] ⇌ H2O [Golgi apparatus]. HMR_4892, no gene assigned.
- Xyl-L-Ser-[protein] [endoplasmic reticulum] → Xyl-L-Ser-[protein] [Golgi apparatus]. HMR_7201, no gene assigned.
- CMP [Golgi apparatus] + CMP-N-acetylneuraminate [cytosol] ⇌ CMP [cytosol] + CMP-N-acetylneuraminate [Golgi apparatus]. HMR_7693, encoded by SLC35A1.
- GDP-L-fucose [cytosol] + GMP [Golgi apparatus] ⇌ GDP-L-fucose [Golgi apparatus] + GMP [cytosol]. HMR_7733, encoded by SLC35C1.
- GMP [cytosol] ⇌ GMP [lysosome]. HMR 7727, no gene assigned.
- PAPS [cytosol] ⇌ PAPS [Golgi apparatus]. HMR_7740, encoded by SLC35B2.
- GDP [cytosol] + H+ [cytosol] ⇌ GDP [Golgi apparatus] + H+ [Golgi apparatus]. HMR_7743, encoded by KPNA6 or XPO7 or XPO6.
- cGMP [cytosol] ⇌ cGMP [Golgi apparatus]. HMR 8084, no gene assigned.
- cAMP [cytosol] ⇌ cAMP [Golgi apparatus]. HMR 8086, no gene assigned.
- LacCer pool [cytosol] ⇌ LacCer pool [Golgi apparatus]. HMR_8145, no gene assigned.
- glucosylceramide pool [cytosol] ⇌ glucosylceramide pool [Golgi apparatus]. HMR_8146, encoded by CERT1.
- alpha-GalNAc-globoside [cytosol] ⇌ alpha-GalNAc-globoside [Golgi apparatus]. HMR_8199, no gene assigned.
- sulfatide galactocerebroside [cytosol] ⇌ sulfatide galactocerebroside [Golgi apparatus]. HMR_8207, no gene assigned.
- PAP [Golgi apparatus] → PAP [cytosol]. HMR_8793, no gene assigned.
- Pi [Golgi apparatus] → Pi [cytosol]. HMR_8834, no gene assigned.
- [protein]-L-serine [Golgi apparatus] ⇌ [protein]-L-serine [lysosome]. HMR 7432, no gene assigned.
- [protein]-L-serine [lysosome] ⇌ [protein]-L-serine [endoplasmic reticulum]. HMR 7198, no gene assigned.
- (alpha-D-mannosyl)8-beta-D-mannosyl-diacetylchitobiosyl-L-asparagine (protein) [endoplasmic reticulum] → (alpha-D-mannosyl)8-beta-D-mannosyl-diacetylchitobiosyl-L-asparagine (protein) [Golgi apparatus]. HMR_7307, no gene assigned.
- 5beta-cholestan-3alpha,7alpha,12alpha-triol [cytosol] ⇌ 5beta-cholestan-3alpha,7alpha,12alpha-triol [endoplasmic reticulum]. HMR_1809, no gene assigned.
- cholesterol-ester pool [cytosol] ⇌ cholesterol-ester pool [endoplasmic reticulum]. HMR 0020, no gene assigned.
- TAG-LD pool [cytosol] ⇌ TAG-LD pool [endoplasmic reticulum]. HMR_0664, encoded by DAGLA or DAGLB. PMID 10856719.
- ceramide pool [cytosol] ⇌ ceramide pool [endoplasmic reticulum]. HMR_0730, encoded by VAPA or CERT1 or VAPB or CSNK1G2 or PRKD1. PMID 10856719.
- glucosylceramide pool [cytosol] → glucosylceramide pool [endoplasmic reticulum]. HMR_0768, encoded by CERT1. PMID 10856719.
- prostaglandin H2 [cytosol] ⇌ prostaglandin H2 [endoplasmic reticulum]. HMR 1311, no gene assigned.
- bilirubin [cytosol] ⇌ bilirubin [endoplasmic reticulum]. HMR_4765, no gene assigned. PMID 12883891, 12856180, 11023036, 1554704, 18021224, 4553030, 793184, 8725559, 8781017, 12739169.
- glucose-6-phosphate [cytosol] ⇌ glucose-6-phosphate [endoplasmic reticulum]. HMR_4856, encoded by GPI or SLC37A4. PMID 11879177, 12062448.
- UDP-glucose [cytosol] ⇌ UDP-glucose [endoplasmic reticulum]. HMR_4878, no gene assigned. PMID 7050120.
- UDP-N-acetylglucosamine [cytosol] + UMP [endoplasmic reticulum] → UDP-N-acetylglucosamine [endoplasmic reticulum] + UMP [cytosol]. HMR_4881, encoded by SLC35D2 or SLC35D2-HSD17B3. PMID 12759756, 17466261, 9759482.
- O2 [cytosol] ⇌ O2 [endoplasmic reticulum]. HMR_4894, no gene assigned.
- ADP [endoplasmic reticulum] + ATP [cytosol] → ADP [cytosol] + ATP [endoplasmic reticulum]. HMR_4906, encoded by NME1-NME2 or NME3 or NME4 or NME5 or NME7 or AK9 or NME6 or NME1 or NME2. PMID 1459, 18406340, 8132483, 14598172.
- UDP-galactose [cytosol] + UMP [endoplasmic reticulum] → UDP-galactose [endoplasmic reticulum] + UMP [cytosol]. HMR 6385, encoded by SLC35A2. PMID 12759756.
- glucose-6-phosphate [cytosol] + Pi [endoplasmic reticulum] → glucose-6-phosphate [endoplasmic reticulum] + Pi [cytosol]. HMR_6386, encoded by SLC37A4. PMID 12811562.
- retinol [cytosol] ⇌ retinol [endoplasmic reticulum]. HMR 6629, no gene assigned.
- dolichol [cytosol] ⇌ dolichol [endoplasmic reticulum]. HMR_7262, no gene assigned.
- dolichyl-phosphate-D-mannose [cytosol] → dolichyl-phosphate-D-mannose [endoplasmic reticulum]. HMR_7272, no gene assigned.
- G00006 [cytosol] → G00006 [endoplasmic reticulum]. HMR_7273, no gene assigned.
- FADH2 [cytosol] → FADH2 [endoplasmic reticulum]. HMR_7789, no gene assigned.
- pregnenolone sulfate [cytosol] ⇌ pregnenolone sulfate [endoplasmic reticulum]. HMR 7947, no gene assigned.
- cholesterol-sulfate [cytosol] ⇌ cholesterol-sulfate [endoplasmic reticulum]. HMR 7949, no gene assigned.
- androsterone-glucuronide [cytosol] ⇌ androsterone-glucuronide [endoplasmic reticulum]. HMR_7966, no gene assigned.
- etiocholan-3alpha-ol-17-one 3-glucuronide [cytosol] ⇌ etiocholan-3alpha-ol-17-one 3-glucuronide [endoplasmic reticulum]. HMR_7981, no gene assigned.
- 16-glucuronide-estriol [cytosol] ⇌ 16-glucuronide-estriol [endoplasmic reticulum]. HMR_7985, no gene assigned.
- 5alpha-dihydrotestosterone-glucuronide [cytosol] ⇌ 5alpha-dihydrotestosterone-glucuronide [endoplasmic reticulum]. HMR_7989, no gene assigned.
- sphingosine-1-phosphate [cytosol] ⇌ sphingosine-1-phosphate [endoplasmic reticulum]. HMR_8234, no gene assigned.
- sphinganine-1-phosphate [cytosol] ⇌ sphinganine-1-phosphate [endoplasmic reticulum]. HMR_8239, no gene assigned.
- D-glucurono-6,3-lactone [cytosol] ⇌ D-glucurono-6,3-lactone [endoplasmic reticulum]. HMR_8350, no gene assigned.
- testosterone glucuronide [cytosol] ⇌ testosterone glucuronide [endoplasmic reticulum]. HMR_8851, no gene assigned.
- thromboxane A2 [cytosol] ⇌ thromboxane A2 [endoplasmic reticulum]. HMR_8855, no gene assigned.
- leukotriene B4 [cytosol] ⇌ leukotriene B4 [endoplasmic reticulum]. HMR_8915, no gene assigned.
- etiocholanolone [cytosol] ⇌ etiocholanolone [endoplasmic reticulum]. HMR 9177, no gene assigned.
- deoxycholoyl-CoA [endoplasmic reticulum] ⇌ deoxycholoyl-CoA [cytosol]. HMR 9716, no gene assigned.
- glycophosphatidylinositol-(GPI)-anchored-protein-precursor [endoplasmic reticulum] ⇌ glycophosphatidylinositol-(GPI)-anchored-protein-precursor [cytosol]. HMR_9732, no gene assigned.
- glycophosphatidylinositol-(GPI)-anchored-protein-precursor [cytosol] ⇌ glycophosphatidylinositol-(GPI)-anchored-protein-precursor [extracellular]. HMR_9731, no gene assigned.
- 5alpha-dihydrotestosterone-glucuronide [cytosol] + ATP [cytosol] + H2O [cytosol] → 5alpha-dihydrotestosterone-glucuronide [extracellular] + ADP [cytosol] + H+ [cytosol] + Pi [cytosol]. Glucuronidated Compound Transport, encoded by ABCC1.
- 5-hydroxy-L-tryptophan [cytosol] + ATP [cytosol] + H2O [cytosol] → 5-hydroxy-L-tryptophan [extracellular] + ADP [cytosol] + H+ [cytosol] + Pi [cytosol]. 5-Hydroxy-L-Tryptophan Secretion via Secretory Vesicle (ATP Driven) (EC 1.13.11.52), encoded by SLC18A2. PMID 12827358, 15383652.
- acetyl-CoA [cytosol] ⇌ acetyl-CoA [endoplasmic reticulum]. Acetyl Coenzyme A Transport, encoded by SLC33A1.
- adrenaline [cytosol] + ATP [cytosol] + H2O [cytosol] → ADP [cytosol] + adrenaline [extracellular] + H+ [cytosol] + Pi [cytosol]. Adrenaline Secretion via Secretory Vesicle (ATP Driven), encoded by SLC18A2. PMID 12827358, 15383652.
- ATP [cytosol] + etiocholan-3alpha-ol-17-one 3-glucuronide [cytosol] + H2O [cytosol] → ADP [cytosol] + etiocholan-3alpha-ol-17-one 3-glucuronide [extracellular] + H+ [cytosol] + Pi [cytosol]. Glucuronidated Compound Transport (EC 2.6.1.44), encoded by ABCC1.
- androsterone-glucuronide [cytosol] + ATP [cytosol] + H2O [cytosol] → ADP [cytosol] + androsterone-glucuronide [extracellular] + H+ [cytosol] + Pi [cytosol]. Glucuronidated Compound Transport (EC 3.2.1.1), encoded by ABCC1.
- ATP [cytosol] + H2O [cytosol] → ADP [cytosol] + H+ [lysosome] + Pi [cytosol]. V-Type ATPase, H+ Transporting, Lysosomal (EC 3.6.3.14), encoded by ((ATP6V0A4 and ATP6V0E1 and ATP6V0B and ATP6V0D2 and ATP6V0C) or (ATP6V0E1 and ATP6V0B and ATP6V0D2 and ATP6V0A2 and ATP6V0C) or (ATP6V0A4 and ATP6V0E1 and ATP6V0B and ATP6V0D1 and ATP6V0C) or (ATP6V0A1 and ATP6V0E1 and ATP6V0B and ATP6V0D2 and ATP6V0C) or (ATP6V0A1 and ATP6V0E1 and ATP6V0B and ATP6V0D1 and ATP6V0C) or (TCIRG1 and ATP6V0E1 and ATP6V0B and ATP6V0D1 and ATP6V0C) or (ATP6V0E1 and ATP6V0B and ATP6V0D1 and ATP6V0A2 and ATP6V0C) or (TCIRG1 and ATP6V0E1 and ATP6V0B and ATP6V0D2 and ATP6V0C)) and ((ATP6V1H and ATP6V1D and ATP6V1A and ATP6V1B1 and ATP6V1F and ATP6V1G1 and ATP6V1C1 and ATP6V1E2) or (ATP6V1H and ATP6V1D and ATP6V1A and ATP6V1F and ATP6V1G1 and ATP6V1C2 and ATP6V1B2 and ATP6V1E2) or (ATP6V1H and ATP6V1D and ATP6V1A and ATP6V1F and ATP6V1E1 and ATP6V1G1 and ATP6V1B2 and ATP6V1C1) or (ATP6V1H and ATP6V1D and ATP6V1A and ATP6V1B1 and ATP6V1F and ATP6V1E1 and ATP6V1G1 and ATP6V1C1) or (ATP6V1H and ATP6V1D and ATP6V1A and ATP6V1F and ATP6V1B2 and ATP6V1C1 and ATP6V1G2 and ATP6V1E2) or (ATP6V1H and ATP6V1D and ATP6V1A and ATP6V1F and ATP6V1C2 and ATP6V1B2 and ATP6V1G2 and ATP6V1E2) or (ATP6V1H and ATP6V1D and ATP6V1A and ATP6V1F and ATP6V1E1 and ATP6V1B2 and ATP6V1C1 and ATP6V1G2) or (ATP6V1H and ATP6V1D and ATP6V1A and ATP6V1B1 and ATP6V1F and ATP6V1E1 and ATP6V1C2 and ATP6V1G2) or (ATP6V1H and ATP6V1D and ATP6V1A and ATP6V1B1 and ATP6V1F and ATP6V1C2 and ATP6V1G2 and ATP6V1E2) or (ATP6V1H and ATP6V1D and ATP6V1A and ATP6V1B1 and ATP6V1F and ATP6V1E1 and ATP6V1C1 and ATP6V1G2) or (ATP6V1H and ATP6V1D and ATP6V1A and ATP6V1B1 and ATP6V1F and ATP6V1C1 and ATP6V1G2 and ATP6V1E2) or (ATP6V1H and ATP6V1D and ATP6V1A and ATP6V1F and ATP6V1E1 and ATP6V1C2 and ATP6V1B2 and ATP6V1G2) or (ATP6V1H and ATP6V1D and ATP6V1A and ATP6V1B1 and ATP6V1F and ATP6V1G1 and ATP6V1C2 and ATP6V1E2) or (ATP6V1H and ATP6V1D and ATP6V1A and ATP6V1B1 and ATP6V1F and ATP6V1E1 and ATP6V1G1 and ATP6V1C2) or (ATP6V1H and ATP6V1D and ATP6V1A and ATP6V1F and ATP6V1E1 and ATP6V1G1 and ATP6V1C2 and ATP6V1B2) or (ATP6V1H and ATP6V1D and ATP6V1A and ATP6V1F and ATP6V1G1 and ATP6V1B2 and ATP6V1C1 and ATP6V1E2)). PMID 10224039, 12628346.
- ATP [cytosol] + bilirubin-bisglucuronoside [cytosol] + H2O [cytosol] → ADP [cytosol] + bilirubin-bisglucuronoside [extracellular] + H+ [cytosol] + Pi [cytosol]. Bilirubin Beta-Diglucuronide Transport Mdr, encoded by ABCC2 or ABCC1.
- bilirubin-bisglucuronoside [cytosol] ⇌ bilirubin-bisglucuronoside [endoplasmic reticulum]. Glucuronidated Compound Transport, no gene assigned.
- ATP [endoplasmic reticulum] + bilirubin-bisglucuronoside [endoplasmic reticulum] + H2O [endoplasmic reticulum] → ADP [endoplasmic reticulum] + bilirubin-bisglucuronoside [extracellular] + Pi [endoplasmic reticulum]. HMR_1895, encoded by ABCC2 or ABCC1. PMID 16983557, 16847695.
- ATP [cytosol] + bilirubin-monoglucuronoside [cytosol] + H2O [cytosol] → ADP [cytosol] + bilirubin-monoglucuronoside [extracellular] + H+ [cytosol] + Pi [cytosol]. Bilirubin Monoglucuronide Transport Mdr, encoded by ABCC1.
- bilirubin-monoglucuronoside [cytosol] ⇌ bilirubin-monoglucuronoside [endoplasmic reticulum]. Glucuronidated Compound Transport, no gene assigned.
- ATP [endoplasmic reticulum] + bilirubin-monoglucuronoside [endoplasmic reticulum] + H2O [endoplasmic reticulum] → ADP [endoplasmic reticulum] + bilirubin-monoglucuronoside [extracellular] + Pi [endoplasmic reticulum]. HMR 1897, encoded by ABCC2 or ABCC1. PMID 16983557, 16847695.
- ATP [cytosol] + biotin [extracellular] + H2O [cytosol] + Na+ [extracellular] → ADP [cytosol] + biotin [cytosol] + H+ [cytosol] + Na+ [cytosol] + Pi [cytosol]. Biotin Transport via Sodium Symport, encoded by SLC5A6. PMID 10329687, 10334869, 12646417, 15561972, 9516450.
- biotin [extracellular] + H+ [cytosol] → biotin [cytosol] + H+ [extracellular]. Biotin Uptake (Antiport), encoded by SLC19A3. PMID 14770311, 15623830.
- 4,8-dimethylnonanoylcarnitine [peroxisome] ⇌ 4,8-dimethylnonanoylcarnitine [mitochondria]. Carnitine Transport Peroxisome to Mitochondria, no gene assigned. PMID 12814641, 15464416.
- ATP [cytosol] + dopamine [cytosol] + H2O [cytosol] → ADP [cytosol] + dopamine [extracellular] + H+ [cytosol] + Pi [cytosol]. Secretion of Dopamine via Secretory Vesicle (ATP Driven) (EC 2.1.1.6), encoded by SLC18A2. PMID 12827358, 15383652.
- 16-glucuronide-estriol [cytosol] + ATP [cytosol] + H2O [cytosol] → 16-glucuronide-estriol [extracellular] + ADP [cytosol] + H+ [cytosol] + Pi [cytosol]. Glucuronidated Compound Transport (EC 2.7.7.14), encoded by ABCC1.
- farnesyl-PP [peroxisome] ⇌ farnesyl-PP [endoplasmic reticulum]. Lipid, Flip-Flop Intracellular Transport (EC 6.3.2.17), no gene assigned. PMID 12121718, 12840657, 14713247.
- ATP [cytosol] + H2O [cytosol] + histamine [cytosol] → ADP [cytosol] + H+ [cytosol] + histamine [extracellular] + Pi [cytosol]. Histamine Secretion via Secretory Vesicle (ATP Driven) (EC 2.7.1.1), encoded by SLC18A2. PMID 12827358, 15383652.
- ATP [cytosol] + H2O [cytosol] + lipoic acid [extracellular] + Na+ [extracellular] → ADP [cytosol] + H+ [cytosol] + lipoic acid [cytosol] + Na+ [cytosol] + Pi [cytosol]. Transport of Lipoate  via Sodium Symport, encoded by SLC5A6. PMID 10329687, 10334869, 12646417, 15561972, 9516450.
- ATP [cytosol] + H2O [cytosol] + K+ [extracellular] + Na+ [cytosol] → ADP [cytosol] + H+ [cytosol] + K+ [cytosol] + Na+ [extracellular] + Pi [cytosol]. Na+/K+ Exchanging ATPase (EC 3.6.3.9), encoded by (ATP1A3 and ATP1B1) or (ATP1B1 and ATP1A1) or (ATP1B3 and ATP1A1). PMID 10456317, 8833915, 9159180.
- Na+ [cytosol] + NH4+ [extracellular] ⇌ Na+ [extracellular] + NH4+ [cytosol]. Sodium/Ammonium Proton Antiporter, encoded by SLC9A1. PMID 10444453, 12845533, 2536298, 2581505, 7631746, 8199403, 8595899.
- ATP [cytosol] + H2O [cytosol] + noradrenaline [cytosol] → ADP [cytosol] + H+ [cytosol] + noradrenaline [extracellular] + Pi [cytosol]. Secretion of Noradrenaline  via Secretory Vesicle (ATP Driven) (EC 2.7.7.18), encoded by SLC18A2. PMID 12827358, 15383652.
- ATP [cytosol] + H2O [cytosol] + PC-LD pool [mitochondria] → ADP [cytosol] + H+ [cytosol] + PC-LD pool [cytosol] + Pi [cytosol]. Phosphatidylcholine Flippase (EC 3.6.3.1), encoded by ATP10A. PMID 10856717, 11353404.
- ATP [cytosol] + H2O [cytosol] + PC-LD pool [cytosol] → ADP [cytosol] + PC-LD pool [extracellular] + Pi [cytosol]. HMR_0476, encoded by ABCB4 or ABCA1. PMID 16858612.
- PC-LD pool [cytosol] ⇌ PC-LD pool [Golgi apparatus]. HMR_0734, no gene assigned.
- ATP [cytosol] + H2O [cytosol] + PC-LD pool [cytosol] → ADP [cytosol] + H+ [cytosol] + PC-LD pool [extracellular] + Pi [cytosol]. Phosphatidylcholine Transporter, encoded by ABCB4 or ABCA1. PMID 11826283, 7912658.
- ATP [cytosol] + H2O [cytosol] + PE-LD pool [extracellular] → ADP [cytosol] + H+ [cytosol] + PE-LD pool [cytosol] + Pi [cytosol]. Phosphatidylethanolamine Flippase (EC 3.6.3.1), encoded by ABCB4 or ATP10A. PMID 10198212, 10856717, 11353404.
- ATP [cytosol] + H2O [cytosol] + PE-LD pool [cytosol] → ADP [cytosol] + H+ [cytosol] + PE-LD pool [mitochondria] + Pi [cytosol]. Phosphatidylethanolamine Flippase (EC 3.6.3.1), encoded by ATP10A. PMID 10198212, 10856717, 11353404.
- Pi [endoplasmic reticulum] ⇌ Pi [cytosol]. Phosphate Transport, Endoplasmic Reticulum, encoded by SLC37A4. PMID 11879177.
- ATP [cytosol] + H2O [cytosol] + Na+ [extracellular] + pantothenate [extracellular] → ADP [cytosol] + H+ [cytosol] + Na+ [cytosol] + pantothenate [cytosol] + Pi [cytosol]. Pantothenate Sodium Symporter Ii, encoded by SLC5A6. PMID 10329687, 10334869, 12646417, 15561972, 9516450.
- 2(S)-pristanal [peroxisome] ⇌ 2(S)-pristanal [cytosol]. Transport of Pristanal, Peroxisomal, no gene assigned.
- R Total [extracellular] ⇌ R Total [cytosol]. Rtotal Transport, no gene assigned. PMID 14598172.
- Protein-Linked Serine Or Threonine Residue (O-Glycosylation Site) [Golgi apparatus] ⇌ Protein-Linked Serine Or Threonine Residue (O-Glycosylation Site) [lysosome]. Ser/Thr Transport (from Golgi to Lysosome), no gene assigned. PMID 10811962, 11161786.
- 2 H2O [mitochondria] + thiamin-PP [cytosol] → 2 H2O [cytosol] + thiamin-PP [mitochondria]. Thiamine Diphosphate Transport in via Anion Antiport, Mitochondria, no gene assigned. PMID 12014993.
- 3 H2O [extracellular] + thiamin-PPP [cytosol] → 3 H2O [cytosol] + thiamin-PPP [extracellular]. Thiamine Triphosphate Transport in via Anion Antiport, encoded by SLC19A1. PMID 10542220, 14770311.
- ATP [cytosol] + H2O [cytosol] + testosterone glucuronide [cytosol] → ADP [cytosol] + H+ [cytosol] + Pi [cytosol] + testosterone glucuronide [extracellular]. Glucuronidated Compound Transport (EC 1.8.1.9), encoded by ABCC1.
- 26-hydroxycholesterol [endoplasmic reticulum] ⇌ 26-hydroxycholesterol [mitochondria]. 27 Hydroxy Cholesterol Transport, no gene assigned.
- 26-hydroxycholesterol [mitochondria] ⇌ 26-hydroxycholesterol [cytosol]. Transport of 26-Hydroxycholesterol, Intracellular, no gene assigned.
- cholest-5-ene-3beta,7alpha,24(S)-triol [cytosol] ⇌ cholest-5-ene-3beta,7alpha,24(S)-triol [extracellular]. 24 Trihydroxy Cholesterol Transport (EC 6.2.1.7), no gene assigned.
- ATP [cytosol] + glutathionyl-leukotriene C4 [cytosol] + H2O [cytosol] → ADP [cytosol] + glutathionyl-leukotriene C4 [extracellular] + H+ [cytosol] + Pi [cytosol]. ATP-Binding Cassette (ABC) Tcdb:3.A.1.208.15 (EC 2.3.1.86), encoded by ABCC5. PMID 16858612.
- ATP [cytosol] + H2O [cytosol] + S-glutathionyl-2-4-dinitrobenzene [cytosol] → ADP [cytosol] + H+ [cytosol] + Pi [cytosol] + S-glutathionyl-2-4-dinitrobenzene [extracellular]. ATP-Binding Cassette (ABC) Tcdb:3.A.1.208.15 (EC 2.3.1.86), encoded by ABCC5. PMID 16858612.
- ATP [cytosol] + H2O [cytosol] + S-glutathionyl-ethacrynic acid [cytosol] → ADP [cytosol] + H+ [cytosol] + Pi [cytosol] + S-glutathionyl-ethacrynic acid [extracellular]. ATP-Binding Cassette (ABC) Tcdb:3.A.1.208.15 (EC 2.3.1.86), encoded by ABCC5. PMID 16858612.
- ATP [cytosol] + H2O [cytosol] + propanoyl-CoA [cytosol] → ADP [cytosol] + H+ [cytosol] + Pi [cytosol] + propanoyl-CoA [peroxisome]. ATP-Binding Cassette (ABC) Tcdb:3.A.1.203.3, encoded by ABCD1. PMID 18619829.
- ATP [cytosol] + choloyl-CoA [cytosol] + H2O [cytosol] → ADP [cytosol] + choloyl-CoA [peroxisome] + H+ [cytosol] + Pi [cytosol]. ATP-Binding Cassette (ABC) Tcdb:3.A.1.203.3, encoded by ABCD1. PMID 18619829.
- 3alpha,7alpha,12alpha-trihydroxy-5beta-cholestanate [cytosol] + ATP [cytosol] + H2O [cytosol] → 3alpha,7alpha,12alpha-trihydroxy-5beta-cholestanate [peroxisome] + ADP [cytosol] + H+ [cytosol] + Pi [cytosol]. ATP-Binding Cassette (ABC) Tcdb:3.A.1.203.1, encoded by ABCD3. PMID 17173541.
- 3alpha,7alpha-dihydroxy-5beta-cholestanate [cytosol] + ATP [cytosol] + H2O [cytosol] → 3alpha,7alpha-dihydroxy-5beta-cholestanate [peroxisome] + ADP [cytosol] + H+ [cytosol] + Pi [cytosol]. ATP-Binding Cassette (ABC) Tcdb:3.A.1.203.1, encoded by ABCD3. PMID 17173541.
- 1.5 Na+ [extracellular] + Pi [extracellular] ⇌ 1.5 Na+ [cytosol] + Pi [cytosol]. Phosphate Transport In/Out via Na+ Symporter, encoded by SLC20A1 or SLC20A2. PMID 12759754.
- O-acetylcarnitine [peroxisome] ⇌ O-acetylcarnitine [cytosol]. Transport of Acetylcarnitine from Peroxisomes to Cytosol, encoded by SLC25A20.
- O-acetylcarnitine [cytosol] ⇌ O-acetylcarnitine [mitochondria]. O-Acetylcarnintine Transport into Mitochondria via Diffusion (EC 3.1.3.2), encoded by SLC25A20. PMID 14598172, 977593.
- Na+ [cytosol] + O-acetylcarnitine [cytosol] ⇌ Na+ [extracellular] + O-acetylcarnitine [extracellular]. Transport of O-Acetylcarnitine, encoded by SLC22A5.
- 4,8-dimethylnonanoylcarnitine [peroxisome] ⇌ 4,8-dimethylnonanoylcarnitine [cytosol]. Transport of Dimethylnonanoylcarnitine from Peroxisomes to Cytosol, encoded by SLC25A20.
- ATP [cytosol] + H2O [cytosol] + Pristanoyl Coenzyme A [cytosol] → ADP [cytosol] + H+ [cytosol] + Pi [cytosol] + Pristanoyl Coenzyme A [peroxisome]. Transport of Pristanoylcoa from Cytosol to Peroxisomes., encoded by ABCD3. PMID 11356164.
- ATP [cytosol] + H2O [cytosol] + phytanoyl-CoA [cytosol] → ADP [cytosol] + H+ [cytosol] + phytanoyl-CoA [peroxisome] + Pi [cytosol]. Transport of Phytanoylcoa from Cytosol to Peroxisomes., encoded by ABCD3. PMID 11356164.
- ATP [cytosol] + H2O [cytosol] + stearoyl-CoA [cytosol] → ADP [cytosol] + H+ [cytosol] + Pi [cytosol] + stearoyl-CoA [peroxisome]. Transport of Stearoyl Coenzyme A from Cytosol to Peroxisomes, encoded by ABCD1.
- (6Z,9Z,12Z,15Z)-octadecatetraenoyl-CoA [cytosol] + ATP [cytosol] + H2O [cytosol] → ADP [cytosol] + H+ [cytosol] + Pi [cytosol] + (6Z,9Z,12Z,15Z)-octadecatetraenoyl-CoA [peroxisome]. Transport of Stearidonylcoa into Peroxisomes., encoded by ABCD1.
- ascorbate [extracellular] + ATP [cytosol] + H2O [cytosol] + 2 Na+ [extracellular] → ADP [cytosol] + ascorbate [cytosol] + H+ [cytosol] + 2 Na+ [cytosol] + Pi [cytosol]. Transport of L-Ascorbate by Svct1 Or Svct2 Transporter, encoded by SLC23A2. PMID 18094143, 11396616, 17222174.
- beta-alanine [extracellular] + H+ [extracellular] → beta-alanine [cytosol] + H+ [cytosol]. Transport of Beta Alanine by Pat1 in Renal And Intestinal Cells, encoded by SLC36A1. PMID 17123464, 18400692, 15345686, 18195088.
- H+ [lysosome] + histidine [lysosome] → H+ [cytosol] + histidine [cytosol]. Transport of L-Histidine by Hpt3 Or Hpt4 Peptide Transporters, encoded by SLC15A3 or SLC15A4. PMID 16289537, 12905028, 17681807.
- H+ [extracellular] + taurine [extracellular] → H+ [cytosol] + taurine [cytosol]. Transport of Taurine by Pat1, encoded by SLC36A1. PMID 19074966, 18195088, 18400692, 15345686, 17123464.
- alpha-tocopherol [cytosol] + ATP [cytosol] + H2O [cytosol] → ADP [cytosol] + alpha-tocopherol [extracellular] + H+ [cytosol] + Pi [cytosol]. Efflux of Alpha-Tocopherol into the Lyphatics in Chylomicrons, encoded by ABCA1. PMID 15213020, 17320165.
- ATP [cytosol] + biotin [extracellular] + H2O [cytosol] + 2 Na+ [extracellular] → ADP [cytosol] + biotin [cytosol] + H+ [cytosol] + 2 Na+ [cytosol] + Pi [cytosol]. Biotin Transport via Sodium Symport, encoded by SLC5A6.
- H2O + FMN → Pi + riboflavin in the extracellular. Acid Phosphatase (FMN), Extracellular, encoded by ACP1.
- riboflavin [cytosol] ⇌ riboflavin [extracellular]. HMR_6505, no gene assigned.
- ATP [cytosol] + H2O [cytosol] + 2 Na+ [extracellular] + pantothenate [extracellular] → ADP [cytosol] + H+ [cytosol] + 2 Na+ [cytosol] + pantothenate [cytosol] + Pi [cytosol]. Pantothenate Sodium Symporter Ii, encoded by SLC5A6.
- ATP [cytosol] + CoA [cytosol] + R Total 2 Position [extracellular] → AMP [cytosol] + PPi [cytosol] + R Total 2 Coenzyme A [cytosol]. Uptake of Rtotal2, encoded by SLC27A4. PMID 10518211, 20086080, 12856180.
- ATP [cytosol] + CoA [cytosol] + R Total 3 Position [extracellular] → AMP [cytosol] + PPi [cytosol] + R Total 3 Coenzyme A [cytosol]. Uptake of Rtotal3, encoded by SLC27A4. PMID 10518211, 20086080, 12856180.
- ATP [cytosol] + CoA [cytosol] + R Total [extracellular] → AMP [cytosol] + PPi [cytosol] + R Total Coenzyme A [cytosol]. Uptake of Rtotal, encoded by SLC27A4. PMID 10518211, 20086080, 12856180.
- ubiquinone [cytosol] ⇌ ubiquinone [mitochondria]. Transport of Ubiquinone into Mitochondria, no gene assigned.
- carnosine [extracellular] ⇌ carnosine [cytosol]. Transport of Carnosine, no gene assigned.
- ATP [cytosol] + H2O [cytosol] + PG-CL pool [cytosol] → ADP [cytosol] + H+ [cytosol] + Pi [cytosol] + PG-CL pool [extracellular]. Phosphatidylglycerol Transport by ABCa3, encoded by ABCA3.
- ATP [cytosol] + H2O [cytosol] + heme [cytosol] → ADP [cytosol] + H+ [cytosol] + heme [extracellular] + Pi [cytosol]. Heme Transport by ABCg2, encoded by ABCG2.
- ATP [cytosol] + cAMP [cytosol] + H2O [cytosol] → ADP [cytosol] + cAMP [extracellular] + H+ [cytosol] + Pi [cytosol]. CAMP Transport (ATP-Dependent), encoded by ABCC5 or ABCC4. PMID 11447229, 12637526, 12835412, 14507663, 15631998.
- ATP [cytosol] + cGMP [cytosol] + H2O [cytosol] → ADP [cytosol] + cGMP [extracellular] + H+ [cytosol] + Pi [cytosol]. CGMP Transport (ATP-Dependent), encoded by ABCC5 or ABCC4. PMID 11447229, 12637526, 12835412, 14507663, 15631998.
- ATP [cytosol] + H2O [cytosol] + riboflavin [cytosol] → ADP [cytosol] + H+ [cytosol] + Pi [cytosol] + riboflavin [extracellular]. Secretion of Riboflavin, encoded by SLC52A2. PMID 21854757, 20463145.
- Na+ [cytosol] + O-propanoylcarnitine [cytosol] → Na+ [extracellular] + O-propanoylcarnitine [extracellular]. Transport of O-Propanoylcarnitine, encoded by SLC22A5.
- (6Z,9Z)-octadecadienoylcarnitine [cytosol] + Na+ [cytosol] → Na+ [extracellular] + (6Z,9Z)-octadecadienoylcarnitine [extracellular]. Transport of 6Z,9Z-Octadecadienoylcarnitine, encoded by SLC22A5.
- Na+ [cytosol] + octadecenoylcarnitine(5) [cytosol] → Na+ [extracellular] + octadecenoylcarnitine(5) [extracellular]. Transport of L-Oleoylcarnitine, encoded by SLC22A5.
- Na+ [cytosol] + stearoylcarnitine [cytosol] → Na+ [extracellular] + stearoylcarnitine [extracellular]. Transport of O-Octadecanoyl-R-Carnitine, encoded by SLC22A5.
- L-palmitoylcarnitine [cytosol] + Na+ [cytosol] → Na+ [extracellular] + L-palmitoylcarnitine [extracellular]. Transport of L-Palmitoylcarnitine, encoded by SLC22A5.
- Na+ [cytosol] + palmitoleoyl-carnitine [cytosol] → Na+ [extracellular] + palmitoleoyl-carnitine [extracellular]. Transport of Palmitoleoyl-Carnitine, encoded by SLC22A5.
- hippurate [cytosol] ⇌ hippurate [extracellular]. Transport of Hippurate (Benzoylglycine), Extracellular, no gene assigned.
- 5(S)-HPETE [cytosol] ⇌ 5(S)-HPETE [extracellular]. Transport of 5(S)-HPETE, Diffusion (EC 3.1.1.4), no gene assigned.
- SAM [cytosol] ⇌ SAM [extracellular]. Transport of S-Adenosyl-L-Methionine, Paracellular Transport (EC 3.1.1.4), no gene assigned. PMID 15901349.
- Na+ [cytosol] + N-acetylmethionine [cytosol] ⇌ Na+ [extracellular] + N-acetylmethionine [extracellular]. Transport of N-Acetylmethionine, Extracellular (EC 3.1.4.2), encoded by SLC13A3. PMID 15337171, 21554324.
- lithocholate [endoplasmic reticulum] ⇌ lithocholate [cytosol]. Transport of Lithocholate, Intracellular, no gene assigned.
- 13(S)-HPODE [cytosol] ⇌ 13(S)-HPODE [extracellular]. Transport of 13(S)-HPODE, Diffusion, no gene assigned.
- homogentisate [cytosol] ⇌ homogentisate [extracellular]. Transport of Homogentisate, no gene assigned.
- L-hydroxylysine [cytosol] ⇌ L-hydroxylysine [extracellular]. Transport of Erythro-5-Hydroxy-L-Lysinium, Diffusion, no gene assigned.
- urocanate [cytosol] ⇌ urocanate [extracellular]. Transport of Urocanate, no gene assigned.
- trehalose [extracellular] ⇌ trehalose [cytosol]. Transport of Trehalose, Reversible, no gene assigned. PMID 12065209.
- 1-Gamma-Linolenoyl-Cholesterol, Cholesterol-Ester (18:3, Delta 6, 9, 12) [extracellular] ⇌ 1-Gamma-Linolenoyl-Cholesterol, Cholesterol-Ester (18:3, Delta 6, 9, 12) [cytosol]. Transport of 1-Gamma-Linolenoyl-Cholesterol, Cholesterol-Ester (18:3, Delta 6, 9, 12), no gene assigned.
- 1-Gamma-Linolenoyl-Cholesterol, Cholesterol-Ester (18:3, Delta 6, 9, 12) [cytosol] ⇌ 1-Gamma-Linolenoyl-Cholesterol, Cholesterol-Ester (18:3, Delta 6, 9, 12) [lysosome]. Intracellular Transport of 1-Gamma-Linolenoyl-Cholesterol, Cholesterol-Ester (18:3, Delta 6, 9, 12), no gene assigned.
- 1-Linoleoyl-Cholesterol, Cholesterol-Ester (18:2, Delta 9, 12) [extracellular] ⇌ 1-Linoleoyl-Cholesterol, Cholesterol-Ester (18:2, Delta 9, 12) [cytosol]. Transport of 1-Gamma-Linolenoyl-Cholesterol, Cholesterol-Ester (18:2, Delta 9, 12), no gene assigned.
- 1-Linoleoyl-Cholesterol, Cholesterol-Ester (18:2, Delta 9, 12) [cytosol] ⇌ 1-Linoleoyl-Cholesterol, Cholesterol-Ester (18:2, Delta 9, 12) [lysosome]. Intracellular Transport of 1-Linoleoyl-Cholesterol, Cholesterol-Ester (18:2, Delta 9, 12), no gene assigned.
- 1-Vaccenoyl-Cholesterol, Cholesterol-Ester (18:1, Delta 11) [extracellular] ⇌ 1-Vaccenoyl-Cholesterol, Cholesterol-Ester (18:1, Delta 11) [cytosol]. Transport of 1-Vaccenoyl-Cholesterol, Cholesterol-Ester (18:1, Delta 11), no gene assigned.
- 1-Vaccenoyl-Cholesterol, Cholesterol-Ester (18:1, Delta 11) [cytosol] ⇌ 1-Vaccenoyl-Cholesterol, Cholesterol-Ester (18:1, Delta 11) [lysosome]. Intracellular Transport of 1-Vaccenoyl-Cholesterol, Cholesterol-Ester (18:1, Delta 11), no gene assigned.
- 1-Timnodnoyl-Cholesterol, Cholesterol-Ester (20:5, Delta 5,8,11,14,17) [extracellular] ⇌ 1-Timnodnoyl-Cholesterol, Cholesterol-Ester (20:5, Delta 5,8,11,14,17) [cytosol]. Transport of 1-Timnodnoyl-Cholesterol, Cholesterol-Ester (20:5, Delta 5, 8, 11, 14, 17), no gene assigned.
- 1-Timnodnoyl-Cholesterol, Cholesterol-Ester (20:5, Delta 5,8,11,14,17) [cytosol] ⇌ 1-Timnodnoyl-Cholesterol, Cholesterol-Ester (20:5, Delta 5,8,11,14,17) [lysosome]. Intracellular Transport of 1-Timnodnoyl-Cholesterol, Cholesterol-Ester (20:5, Delta 5, 8, 11, 14, 17), no gene assigned.
- Cholesteryl Arachidonate, Cholesterol-Ester (20:4, Delta 5,8,11,14) [extracellular] ⇌ Cholesteryl Arachidonate, Cholesterol-Ester (20:4, Delta 5,8,11,14) [cytosol]. Transport of Cholesteryl Arachidonate, Cholesterol-Ester (20:4, Delta 5, 8, 11, 14), no gene assigned.
- Cholesteryl Arachidonate, Cholesterol-Ester (20:4, Delta 5,8,11,14) [cytosol] ⇌ Cholesteryl Arachidonate, Cholesterol-Ester (20:4, Delta 5,8,11,14) [lysosome]. Intracellular Transport of Cholesteryl Arachidonate, Cholesterol-Ester (20:4, Delta 5, 8, 11, 14), no gene assigned.
- Cholesteryl Docosahexanoate, Cholesterol-Ester (22:6, Delta 4,7,10,13,16,19) [extracellular] ⇌ Cholesteryl Docosahexanoate, Cholesterol-Ester (22:6, Delta 4,7,10,13,16,19) [cytosol]. Transport of Cholesteryl Docosahexanoate, Cholesterol-Ester (22:6, Delta 4, 7, 10, 13, 16, 19), no gene assigned.
- Cholesteryl Docosahexanoate, Cholesterol-Ester (22:6, Delta 4,7,10,13,16,19) [cytosol] ⇌ Cholesteryl Docosahexanoate, Cholesterol-Ester (22:6, Delta 4,7,10,13,16,19) [lysosome]. Intracellular Transport of Cholesteryl Docosahexanoate, Cholesterol-Ester (22:6, Delta 4, 7, 10, 13, 16, 19), no gene assigned.
- Hexadecanedioic Acid Mono-L-Carnitine Ester [extracellular] ⇌ Hexadecanedioic Acid Mono-L-Carnitine Ester [cytosol]. Transport of Hexadecanedioic Acid Mono-L-Carnitine Ester, no gene assigned.
- glycogenin G4G4 [cytosol] ⇌ glycogenin G4G4 [extracellular]. Transport of Phosphorylase-Limit Dextrin, no gene assigned.
- 3alpha,7alpha,12alpha-trihydroxy-5beta-cholestanate [cytosol] + Na+ [cytosol] ⇌ Na+ [extracellular] + 3alpha,7alpha,12alpha-trihydroxy-5beta-cholestanate [extracellular]. Transport of 3Alpha, 7Alpha, 12Alpha-Trihydroxy-5Beta-Cholestanoate, Sodium Symport, encoded by SLC10A1. PMID 19498215.
- H+ [extracellular] + phenylpyruvate [extracellular] ⇌ H+ [cytosol] + phenylpyruvate [cytosol]. Transport of Phenylpyruvate via Proton Symport, encoded by SLC16A3 or SLC16A1. PMID 4418160.